# Cardiolipin Biosynthesis CL(20:5(5Z,8Z,11Z,14Z,17Z)/18:2(9Z,12Z)/20:5(5Z,8Z,11Z,14Z,17Z)/22:5(7Z,10Z,13Z,16Z,19Z)) (SMP0704860)

Organism: Rattus norvegicus
Category: Metabolite Pathway / Metabolic

## Description
Cardiolipin (CL) is an important component of the inner mitochondrial membrane where it constitutes about 20% of the total lipid composition. It is essential for the optimal function of numerous enzymes that are involved in mitochondrial energy metabolism (Wikipedia). Cardiolipin biosynthesis occurs mainly in the mitochondria, but there also exists an alternative synthesis route for CDP-diacylglycerol that takes place in the endoplasmic reticulum. This second route may supplement this pathway. All membrane-localized enzymes are coloured dark green in the image. First, dihydroxyacetone phosphate (or glycerone phosphate) from glycolysis is used by the cytosolic enzyme glycerol-3-phosphate dehydrogenase [NAD(+)] to synthesize sn-glycerol 3-phosphate. Second, the mitochondrial outer membrane enzyme glycerol-3-phosphate acyltransferase esterifies an acyl-group to the sn-1 position of sn-glycerol 3-phosphate to form 1-acyl-sn-glycerol 3-phosphate (lysophosphatidic acid or LPA). Third, the enzyme 1-acyl-sn-glycerol-3-phosphate acyltransferase converts LPA into phosphatidic acid (PA or 1,2-diacyl-sn-glycerol 3-phosphate) by esterifying an acyl-group to the sn-2 position of the glycerol backbone. PA is then transferred to the inner mitochondrial membrane to continue cardiolipin synthesis. Fourth, magnesium-dependent phosphatidate cytidylyltransferase catalyzes the conversion of PA into CDP-diacylglycerol. Fifth, CDP-diacylglycerol--glycerol-3-phosphate 3-phosphatidyltransferase synthesizes phosphatidylglycerophosphate (PGP). Sixth, phosphatidylglycerophosphatase and protein-tyrosine phosphatase dephosphorylates PGP to form phosphatidylglycerol (PG). Last, cardiolipin synthase catalyzes the synthesis of cardiolipin by transferring a phosphatidyl group from a second CDP-diacylglycerol to PG. It requires a divalent metal cation cofactor.

## References
PMID 15057822, PMID 22673903, PMID 15489334, PMID 15632090